Quorum sensing - Rhodococcus sp. M8-33
KEGG pathway rhoq02024
Organism: Rhodococcus sp. M8-33 (Prokaryotes > Bacteria > Actinomycetota > Rhodococcus)
The steps and any description are KEGG's general ones. This genome's genes are matched to them by orthology.
Only part of this genome's gene assignments is listed here.
Class: Cellular Processes > Cellular community - prokaryotes

[Genes]
  QWW98_05190: 3-deoxy-7-phosphoheptulonate synthase class II [K01626; EC 2.5.1.54]
  QWW98_21895: AMP-binding protein [K01897; EC 6.2.1.3]
  QWW98_22870: AMP-binding protein [K01897; EC 6.2.1.3]
  QWW98_11895: branched-chain amino acid ABC transporter permease [K01998]
  QWW98_11915: ABC transporter substrate-binding protein [K01999]
  QWW98_15320: ABC transporter substrate-binding protein [K01999]
  QWW98_15345: ABC transporter substrate-binding protein [K01999]
  secA (QWW98_06915): preprotein translocase subunit SecA [K03070; EC 7.4.2.8]
  secE (QWW98_08750): preprotein translocase subunit SecE [K03073]
  secG (QWW98_02925): preprotein translocase subunit SecG [K03075]
  secY (QWW98_07910): preprotein translocase subunit SecY [K03076]
  ffh (QWW98_01070): signal recognition particle subunit SRP54 [K03106; EC 3.6.5.4]
  ftsY (QWW98_01050): fused signal recognition particle receptor [K03110]
  yajC (QWW98_02250): preprotein translocase subunit YajC [K03210]
  yidC (QWW98_17355): YidC/Oxa1 family membrane protein insertase [K03217]
  ribD (QWW98_02865): diaminohydroxyphosphoribosylaminopyrimidine deaminase / 5-amino-6-(5-phosphoribosylamino)uracil reductase [K11752; EC 3.5.4.26, 1.1.1.193]
